One subsystem of AGORA2 Staphylococcus aureus M0999, a genome-scale metabolic model of Staphylococcus aureus M0999, version 2.01: 5 reactions and 4 genes.

- ATP + H+ + Propionate => Propinol adenylate + Diphosphate in the cytosol. Propanoate:CoA ligase (AMP-forming) irreversible, encoded by U3Y_RS12200.
- Propinol adenylate + CoA <=> AMP + H+ + Propanoyl-CoA in the cytosol. Propinol Adenylate:Coa Ligase (AMP-Forming) Ec:6.2.1.17 Ec:6.2.1.1, encoded by U3Y_RS12200.
- ATP + D-glycerate => 3-Phospho-D-glycerate + ADP + H+ in the cytosol. ATP:(R)-Glycerate 3-Phosphotransferase Ec:2.7.1.31, encoded by U3Y_RS07455 or U3Y_RS15810.
- Isocitrate + NADP+ <=> oxalatosuccinate(3-) + H+ + NADPH in the cytosol. Isocitrate:NADP+ Oxidoreductase (Decarboxylating) Ec:1.1.1.42, encoded by U3Y_RS12010.
- oxalatosuccinate(3-) + H+ => 2-Oxoglutarate + CO2 in the cytosol. Oxalosuccinate:NADP+ Oxidoreductase (Decarboxylating) Ec:1.1.1.42, encoded by U3Y_RS12010.

Subsystem: Unassigned